Glutathione metabolism - Escherichia coli ABU 83972
KEGG pathway eab00480
Organism: Escherichia coli ABU 83972 (Prokaryotes > Bacteria > Enterobacteria > Escherichia)
Genes are placed on KEGG's reference pathway by orthology. The organism may not use every step.
Class: Metabolism > Metabolism of other amino acids

[Glutathione biosynthesis, glutamate => glutathione (module M00118, complete in this genome)]
Step 1: L-Glutamate => gamma-L-Glutamyl-L-cysteine. ATP + L-Glutamate + L-Cysteine <=> ADP + Orthophosphate + gamma-L-Glutamyl-L-cysteine (R00894, EC 6.3.2.2). Catalysed by glutamate---cysteine ligase: gshA (ECABU_c29580); glutamate---cysteine ligase / carboxylate-amine ligase: ybdK (ECABU_c06300).
Step 2: gamma-L-Glutamyl-L-cysteine => Glutathione. ATP + gamma-L-Glutamyl-L-cysteine + Glycine <=> ADP + Orthophosphate + Glutathione (R00497, EC 6.3.2.3). Catalysed by glutathione synthase: gshB (ECABU_c32340).

[Further reactions]
  5-Oxoproline => L-Glutamate. ATP + 5-Oxoproline + 2 H2O <=> ADP + Orthophosphate + L-Glutamate (R00251, EC 3.5.2.9). Catalysed by 5-oxoprolinase (ATP-hydrolysing) subunit A: ybgL (ECABU_c07590); 5-oxoprolinase (ATP-hydrolysing) subunit B: ybgJ (ECABU_c07570); 5-oxoprolinase (ATP-hydrolysing) subunit C: ybgK (ECABU_c07580).
  NADPH + Glutathione disulfide => NADP+ + Glutathione. 2 Glutathione + NADP+ <=> Glutathione disulfide + NADPH + H+ (R00115, EC 1.8.1.7). Catalysed by glutathione reductase (NADPH): gor (ECABU_c39320).
  Glutathione => Glutathione disulfide. Hydrogen peroxide + 2 Glutathione <=> Glutathione disulfide + 2 H2O (R00274, EC 1.11.1.9). Catalysed by glutathione peroxidase: btuE (ECABU_c19650).
  Glutathione => Cys-Gly + L-Glutamate. Glutathione + H2O <=> Cys-Gly + L-Glutamate (R00494, EC 3.4.19.13). Catalysed by gamma-glutamyltranspeptidase / glutathione hydrolase: ggt (ECABU_c38770).
  Cys-Gly => Glycine + L-Cysteine. Cys-Gly + H2O <=> L-Cysteine + Glycine (R00899, EC 3.4.11.1, 3.4.11.2, 3.4.11.23, 3.4.13.-). Catalysed by leucyl aminopeptidase: pepA (ECABU_c48250); aminopeptidase N: pepN (ECABU_c09710); dipeptidase D: pepD (ECABU_c03370); PepB aminopeptidase: pepB (ECABU_c28290).
  Glutathione + L-Amino acid => (5-L-Glutamyl)-L-amino acid + Cys-Gly. Glutathione + L-Amino acid <=> Cys-Gly + (5-L-Glutamyl)-L-amino acid (R01262, EC 2.3.2.2). Catalysed by gamma-glutamyltranspeptidase / glutathione hydrolase: ggt.
  Spermidine + Glutathione => Glutathionylspermidine. ATP + Glutathione + Spermidine <=> ADP + Orthophosphate + Glutathionylspermidine (R01917, EC 6.3.1.8). Catalysed by glutathionylspermidine amidase/synthetase: gss (ECABU_c33940).
  Glutathionylspermidine => Spermidine + Glutathione. Glutathionylspermidine + H2O <=> Glutathione + Spermidine (R01918, EC 3.5.1.78). Catalysed by glutathionylspermidine amidase/synthetase: gss.
  RX + Glutathione => R-S-Glutathione. RX + Glutathione <=> Halide + R-S-Glutathione (R03522, EC 2.5.1.18). Catalysed by glutathione S-transferase: gst (ECABU_c18880), yliJ (ECABU_c08790), yfcF (ECABU_c26340).
  R-S-Glutathione => R-S-Cysteinylglycine + L-Glutamate. R-S-Glutathione + H2O <=> R-S-Cysteinylglycine + L-Glutamate (R03916, EC 2.3.2.2). Catalysed by gamma-glutamyltranspeptidase / glutathione hydrolase: ggt.
  R-S-Cysteinylglycine => S-Substituted L-cysteine + Glycine. R-S-Cysteinylglycine + H2O <=> S-Substituted L-cysteine + Glycine (R04951, EC 3.4.11.1, 3.4.11.2, 3.4.11.23, 3.4.13.-). Catalysed by leucyl aminopeptidase: pepA; aminopeptidase N: pepN; dipeptidase D: pepD; PepB aminopeptidase: pepB.
  Glutathione <=> Cys-Gly + 5-Oxoproline (R11861, EC 4.3.2.7). Catalysed by glutathione-specific gamma-glutamylcyclotransferase: chaC (ECABU_c14920).
  NADP+ => NADPH. Isocitrate + NADP+ <=> 2-Oxoglutarate + CO2 + NADPH + H+ (R00267, EC 1.1.1.42). Catalysed by isocitrate dehydrogenase: icdA (ECABU_c13500).
  NADP+ => NADPH. 6-Phospho-D-gluconate + NADP+ <=> D-Ribulose 5-phosphate + CO2 + NADPH + H+ (R01528, EC 1.1.1.44). Catalysed by 6-phosphogluconate dehydrogenase: gnd (ECABU_c23570).
  NADP+ => NADPH. beta-D-Glucose 6-phosphate + NADP+ <=> D-Glucono-1,5-lactone 6-phosphate + NADPH + H+ (R02736, EC 1.1.1.363, 1.1.1.49). Catalysed by glucose-6-phosphate 1-dehydrogenase: zwf (ECABU_c21130).
  L-Ornithine => Putrescine. L-Ornithine <=> Putrescine + CO2 (R00670, EC 4.1.1.17). Catalysed by ornithine decarboxylase: speC (ECABU_c32530), speF (ECABU_c07440).
  Putrescine => Spermidine. S-Adenosylmethioninamine + Putrescine <=> 5'-Methylthioadenosine + Spermidine (R01920, EC 2.5.1.16). Catalysed by spermidine synthase: speE (ECABU_c01340).
  Cadaverine => Aminopropylcadaverine. S-Adenosylmethioninamine + Cadaverine <=> 5'-Methylthioadenosine + Aminopropylcadaverine (R08359, EC 2.5.1.16). Catalysed by spermidine synthase: speE.

[Modules complete in this genome]
  Glutathione biosynthesis, glutamate => glutathione (M00118)
